Lactobacillus parabuchneri strain FAM21731 (Tjmoutinho/Lactobacillus): Valine, leucine and isoleucine degradation
Organism: Lentilactobacillus parabuchneri
5 reactions and 6 genes.
The model file names no subsystems; reactions are grouped by the subsystem or pathway that their identifiers have in BiGG, VMH, KEGG or MetaCyc, so a group may be only a fragment of its pathway.

1. (2S,3S)-3-hydroxy-2-methylbutanoyl-CoA:NAD+ oxidoreductase (rxn02933_c), EC 1.1.1.178, 1.1.1.35
   NAD + 2-methyl-3-hydroxy-butyryl-CoA <=> NADH + H+ + 2-Methylacetoacetyl-CoA  (cytosol)
   Genes: (152331_._16_._peg_._1060 or 152331_._16_._peg_._1878 or 152331_._16_._peg_._948) or (152331_._16_._peg_._1060 or 152331_._16_._peg_._1878 or 152331_._16_._peg_._948)

2. acetyl-CoA:propanoyl-CoA 2-C-acetyltransferase (rxn00676_c), EC 2.3.1.16, 2.3.1.9
   Acetyl-CoA + Propionyl-CoA <=> CoA + 2-Methylacetoacetyl-CoA  (cytosol)
   Genes: 152331_._16_._peg_._1168

3. L-Isoleucine:2-oxoglutarate aminotransferase (rxn01575_c), EC 2.6.1.42
   2-Oxoglutarate + L-Isoleucine <=> L-Glutamate + 3MOP  (cytosol)
   Genes: 152331_._16_._peg_._189 or 152331_._16_._peg_._190

4. L-Valine:2-oxoglutarate aminotransferase (rxn00903_c), EC 2.6.1.42, 2.6.1.6
   2-Oxoglutarate + L-Valine <=> L-Glutamate + 3-Methyl-2-oxobutanoate  (cytosol)
   Genes: 152331_._16_._peg_._189 or 152331_._16_._peg_._190

5. L-Leucine:2-oxoglutarate aminotransferase (rxn00806_c), EC 2.6.1.42, 2.6.1.6, 2.6.1.67
   2-Oxoglutarate + L-Leucine <=> L-Glutamate + 4MOP  (cytosol)
   Genes: 152331_._16_._peg_._189 or 152331_._16_._peg_._190

Genes: 152331_._16_._peg_._1060, 152331_._16_._peg_._1878, 152331_._16_._peg_._948, 152331_._16_._peg_._189, 152331_._16_._peg_._190, 152331_._16_._peg_._1168